Vitamin B12 metabolism in Eubacterium ramulus ATCC 29099
Subsystem of AGORA2 Eubacterium ramulus ATCC 29099, a genome-scale metabolic model of Eubacterium ramulus ATCC 29099, version 2.01. It holds 30 reactions and 22 genes.

- ATP + Cobinamide + H+ ⇌ Adenosyl cobinamide + triphosphate(5-) in the cytosol. Cobinamide adenyltransferase (EC 2.5.1.17), encoded by g.208433.CDS.1934 or g.208433.CDS.1016.
- adenosyl-cobyric acid + 1-Aminopropan-2-ol ⇌ Adenosyl cobinamide + H2O in the cytosol. adenosylcobinamide amidohydrolase (EC 3.5.1.90), encoded by g.208433.CDS.1747.
- Adenosyl cobinamide + ATP → Adenosyl cobinamide phosphate + ADP + H+ in the cytosol. Adenosyl cobinamide kinase (EC 2.7.1.156), encoded by g.208433.CDS.2844.
- Adenosyl cobinamide phosphate + GTP + H+ → Adenosine-GDP-cobinamide + Diphosphate in the cytosol. Adenosyl cobinamide phosphate guanyltransferase (EC 2.7.1.156), encoded by g.208433.CDS.2844.
- Adenosine-GDP-cobinamide + N1-(alpha-D-ribosyl)-5,6-dimethylbenzimidazole → Adenosylcobalamin + GMP + H+ in the cytosol. Adenosylcobalamin 5-phosphate synthase (EC 3.1.3.73), encoded by g.208433.CDS.2105.
- ATP + Cob(I)alamin + H+ ⇌ Adenosylcobalamin + triphosphate(5-) in the cytosol. cob(I)alamin adenosyltransferase (EC 2.5.1.17), encoded by g.208433.CDS.1934 or g.208433.CDS.1016.
- Adenosyl cobinamide + GTP → Adenosyl cobinamide phosphate + GDP + H+ in the cytosol. Adenosyl cobinamide kinase (GTP) (EC 2.7.1.156), encoded by g.208433.CDS.2844.
- 2 S-Adenosyl-L-methionine + cobalt-dihydro-precorrin 6 → 2 S-Adenosyl-L-homocysteine + CO2 + cobalt-precorrin 8 + H+ in the cytosol. precorrin-6Y C5,15-methyltransferase (decarboxylating) (EC 2.1.1.132), encoded by g.208433.CDS.2635 or g.208433.CDS.2941.
- cobalt-precorrin 8 ⇌ Cobyrinate in the cytosol. precorrin-8X methylmutase (EC 5.4.1.2), encoded by g.208433.CDS.2655.
- 2 ATP + Cobyrinate + 2 L-glutamine + H2O → 2 ADP + Cob(II)yrinate a,c diamide + 2 L-glutamate + H+ + Diphosphate in the cytosol. Cob(II)yrinate a,c-diamide synthase (glutamine-hydrolysing) (EC 6.3.1.-), encoded by g.208433.CDS.2067.
- ATP + Cob(I)yrinate a,c diamide + H+ → Adenosyl cobyrinate diamide + triphosphate(5-) in the cytosol. cob(I)yrinic acid a,c-diamide adenosyltransferase (EC 2.5.1.17), encoded by g.208433.CDS.1934 or g.208433.CDS.1016.
- Adenosyl cobyrinate diamide + 4 ATP + 4 L-glutamine + 4 H2O → adenosyl-cobyric acid + 4 ADP + 4 L-glutamate + 4 H+ + 4 phosphate in the cytosol. adenosylcobyric acid synthase (glutamine-hydrolysing) (EC 6.3.5.10), encoded by g.208433.CDS.2310.
- adenosyl-cobyric acid + 1-Aminopropan-2-ol + ATP → Adenosyl cobinamide + ADP + H+ + phosphate in the cytosol. adenosylcobinamide-phosphate synthase (EC 6.3.1.10), encoded by g.208433.CDS.2929.
- adenosyl-cobyric acid + D-1-Aminopropan-2-ol O-phosphate + ATP → Adenosyl cobinamide phosphate + ADP + H+ + phosphate in the cytosol. adenosylcobinamide-phosphate synthase (EC 6.3.1.10), encoded by g.208433.CDS.2929.
- S-Adenosyl-L-methionine + Precorrin 3B → S-Adenosyl-L-homocysteine + 3 H+ + Precorrin 4 in the cytosol. precorrin-3B C17-methyltransferase (EC 2.1.1.131), encoded by g.208433.CDS.2254.
- S-Adenosyl-L-methionine + Precorrin 4 → S-Adenosyl-L-homocysteine + H+ + Precorrin 5 in the cytosol. precorrin-4 C11-methyltransferase (EC 2.1.1.133), encoded by g.208433.CDS.2902.
- 2 S-Adenosyl-L-methionine + Precorrin 6B → 2 S-Adenosyl-L-homocysteine + CO2 + 2 H+ + Precorrin 8 in the cytosol. precorrin-6Y C5,15-methyltransferase (decarboxylating) (EC 2.1.1.132), encoded by g.208433.CDS.2941 or (g.208433.CDS.2635 or g.208433.CDS.2941).
- H+ + Precorrin 8 → Hydrogenobyrinate in the cytosol. precorrin-8X methylmutase (EC 5.4.1.2), encoded by g.208433.CDS.2655.
- 2 ATP + 2 L-glutamine + H2O + Hydrogenobyrinate → 2 ADP + 2 L-glutamate + H+ + Hydrogenobyrinate a,c diamide + Diphosphate in the cytosol. Hydrogenobyrinate  <=> Hydrogenobyrinate a,c diamide (EC 6.3.5.9, 6.3.5.11), encoded by g.208433.CDS.2067.
- N1-(5-Phospho-alpha-D-ribosyl)-5,6-dimethylbenzimidazole + H2O → phosphate + N1-(alpha-D-ribosyl)-5,6-dimethylbenzimidazole in the cytosol. alpha-ribazole 5-phosphate phosphatase (EC 3.1.3.-), encoded by g.208433.CDS.811.
- H+ + L-Threonine O-3-phosphate → D-1-Aminopropan-2-ol O-phosphate + CO2 in the cytosol. threonine-phosphate decarboxylase (EC 4.1.1.81), encoded by g.208433.CDS.2827.
- 2 S-Adenosyl-L-methionine + Uroporphyrinogen III → 2 S-Adenosyl-L-homocysteine + dihydrosirohydrochlorin + H+ in the cytosol. uroporphyrinogen methyltransferase (EC 2.1.1.107), encoded by g.208433.CDS.2353 or g.208433.CDS.2596.
- S-Adenosyl-L-methionine + dihydrosirohydrochlorin → S-Adenosyl-L-homocysteine + H+ + Precorrin 3 A in the cytosol. precorrin-2 C20-methyltransferase (EC 2.1.1.130), encoded by g.208433.CDS.2124.
- dihydrosirohydrochlorin + NAD+ → H+ + NADH + sirohydrochlorin in the cytosol. sirohydrochlorin dehydrogenase (NAD) (EC 1.3.1.76, 2.1.1.107), encoded by (g.208433.CDS.2353 or g.208433.CDS.2596) or g.208433.CDS.2353.
- Co2+ + sirohydrochlorin → cobalt-precorrin 2 + H+ in the cytosol. sirohydrochlorin cobaltochelatase, irreversible (EC 4.99.1.3), encoded by g.208433.CDS.1111 or g.208433.CDS.1524 or g.208433.CDS.1832.
- S-Adenosyl-L-methionine + cobalt-precorrin 2 → S-Adenosyl-L-homocysteine + cobalt-precorrin 3 + H+ in the cytosol. precorrin-2 C20-methyltransferase (EC 2.1.1.130), encoded by g.208433.CDS.2124.
- S-Adenosyl-L-methionine + cobalt-precorrin 3 → S-Adenosyl-L-homocysteine + cobalt-precorrin 4 in the cytosol. precorrin-3B C17-methyltransferase (EC 2.1.1.131), encoded by g.208433.CDS.2254.
- S-Adenosyl-L-methionine + cobalt-precorrin 4 → S-Adenosyl-L-homocysteine + cobalt-precorrin 5 + H+ in the cytosol. precorrin-4 C11-methyltransferase (EC 2.1.1.133), encoded by g.208433.CDS.2902.
- S-Adenosyl-L-methionine + cobalt-precorrin 5 + H2O → Acetaldehyde + S-Adenosyl-L-homocysteine + cobalt-precorrin 6 + H+ in the cytosol. precorrin-5 C1-methyltransferase (EC 2.1.1.-), encoded by g.208433.CDS.2787.
- Fe2+ + sirohydrochlorin → 3 H+ + Siroheme in the cytosol. sirohydrochlorin ferrochelatase (EC 2.1.1.107, 1.3.1.76, 4.99.1.4), encoded by g.208433.CDS.2353.

Genes: g.208433.CDS.2844, g.208433.CDS.1747, g.208433.CDS.2929, g.208433.CDS.2310, g.208433.CDS.2105, g.208433.CDS.1934, g.208433.CDS.1016, g.208433.CDS.2124, g.208433.CDS.2254, g.208433.CDS.2902, g.208433.CDS.2787, g.208433.CDS.2635, g.208433.CDS.2941, g.208433.CDS.2655, g.208433.CDS.2067, g.208433.CDS.811, g.208433.CDS.1111, g.208433.CDS.1524, g.208433.CDS.1832, g.208433.CDS.2353, g.208433.CDS.2596, g.208433.CDS.2827